One subsystem of blankName (saracardoso/Metabolic_Models), a genome-scale metabolic model of Homo sapiens: 30 reactions and 32 genes.

- arachidonate + O2 -> 12(R)-HPETE in the cytosol. MAR08545 (EC 1.13.11.-), encoded by ALOX12B.
- (13E)-11alpha-hydroxy-9,15-dioxoprost-13-enoate + H+ + NADPH <-> NADP+ + prostaglandin E1 in the cytosol. MAR08546, encoded by DHRS4 or CBR1 or CBR3.
- H2O + leukotriene C4 -> glycine + leukotriene F4 in the cytosol. MAR08547, no gene assigned. Closed in the default model.
- H2O + LTD4 <-> glycine + leukotriene E4 in the cytosol. MAR08552, no gene assigned.
- H2O + leukotriene F4 <-> glutamate + leukotriene E4 in the cytosol. MAR08549, no gene assigned.
- GSH + leukotriene A4 -> leukotriene C4 in the endoplasmic reticulum. MAR08550 (EC 4.4.1.20), encoded by LTC4S. Closed in the default model.
- H2O + leukotriene C4 -> glutamate + LTD4 in the endoplasmic reticulum. MAR08548 (EC 2.3.2.2), encoded by GGT5 or GGT1 or GGTLC2 or GGT7 or GGT2P or GGTLC1 or GGT6. Closed in the default model.
- arachidonate + H+ + NADPH + O2 -> 12-hydroxy-arachidonate + H2O + NADP+ in the endoplasmic reticulum. MAR08554 (EC 1.14.14.1), encoded by CYP2F1.
- arachidonate + H+ + NADPH + O2 -> 18-hydroxy-arachidonate + H2O + NADP+ in the endoplasmic reticulum. MAR08555 (EC 1.14.14.1), encoded by CYP4F8.
- arachidonate + H+ + NADPH + O2 -> 10-HETE + H2O + NADP+ in the endoplasmic reticulum. MAR08556 (EC 1.14.14.1), encoded by CYP4F12.
- arachidonate + H+ + NADPH + 2 O2 -> H2O + NADP+ + prostaglandin H2 in the cytosol. MAR08557 (EC 1.14.99.1), encoded by PTGS2 or PTGS1. Closed in the default model.
- arachidonate + H+ + NADPH + 2 O2 -> H2O + NADP+ + prostaglandin H2 in the endoplasmic reticulum. MAR08558 (EC 1.14.99.1), encoded by PTGS2 or PTGS1. Closed in the default model.
- prostaglandin D2 -> prostaglandin H2 in the endoplasmic reticulum. MAR08559 (EC 5.3.99.2), encoded by PTGDS or HPGDS. Closed in the default model.
- prostaglandin E2 -> prostaglandin H2 in the endoplasmic reticulum. MAR08560 (EC 5.3.99.3), encoded by PTGES3 or PTGES2 or PTGES. Closed in the default model.
- 20-OH-LTB4 + O2 -> 20-COOH-LTB4 + H+ + H2O in the endoplasmic reticulum. MAR08561, no gene assigned. Closed in the default model.
- 20-OH-LTB4 + NADPH + 1.5 O2 -> 20-COOH-LTB4 + 2 H2O + NADP+ in the endoplasmic reticulum. Cytochrome P450 Leukotriene B4, no gene assigned. PMID 11160764, 2172735, 3001504. Closed in the default model.
- prostaglandin E2 -> H2O + prostaglandin A2 in the mitochondria. RE2078M, no gene assigned. PMID 10200320, 234423. Closed in the default model.
- 6,7-dihydro-5-oxo-12-epi-LTB4 + ATP + CoA <-> 5-oxo-12(R)-hydroxy-eicosa-(8E,10E,14Z)-trienoyl-CoA + AMP + PPi in the mitochondria. Long-Chain-Fatty-Acid- Coenzyme A Ligase (EC 6.2.1.3), encoded by ACSL4 or ACSL3 or ACSL1 or ACSL6 or ACSL5. PMID 9784915.
- 6,7-dihydro-5-oxo-12-epi-LTB4 + ATP + CoA <-> 5-oxo-12(R)-hydroxy-eicosa-(8E,10E,14Z)-trienoyl-CoA + AMP + PPi in the endoplasmic reticulum. Long-Chain-Fatty-Acid- Coenzyme A Ligase (EC 6.2.1.3), encoded by ACSL4 or ACSL3 or SLC27A2 or ACSL1 or ACSL6 or ACSL5. PMID 9784915.
- 6,7-dihydro-5-oxo-12-epi-LTB4 + ATP + CoA <-> 5-oxo-12(R)-hydroxy-eicosa-(8E,10E,14Z)-trienoyl-CoA + AMP + PPi in the peroxisome. Long-Chain-Fatty-Acid- Coenzyme A Ligase (EC 6.2.1.3), encoded by ACSL4 or ACSL3 or SLC27A2 or ACSL1 or ACSL6 or ACSL5. PMID 9784915.
- prostaglandin J2 -> delta-12-prostaglandin J2 in the endoplasmic reticulum. RE3421R, no gene assigned. PMID 11786541, 8521498. Closed in the default model.
- 10,11-dihydro-12-epi-LTB4 + H+ + NADPH + O2 -> 20-OH-10,11-dihydro-LTB4 + H2O + NADP+ in the cytosol. Leukotriene-B4 20-Monooxygenase (EC 1.14.13.30), no gene assigned. PMID 8244977, 9862787. Closed in the default model.
- H+ + NADPH + O2 + 10,11-dihydro-12-epi-LTB4 -> 20-OH-10,11-dihydro-LTB4 + H2O + NADP+ in the endoplasmic reticulum. Leukotriene-B4 20-Monooxygenase (EC 1.14.13.30), encoded by CYP4F22 or CYP4F2 or CYP4F3. PMID 8244977, 9862787.
- 10,11-dihydro-12-epi-LTB4 + ATP + CoA <-> 10,11-dihydro-LTB4-CoA + AMP + PPi in the mitochondria. Long-Chain-Fatty-Acid- Coenzyme A Ligase (EC 6.2.1.3), encoded by ACSL4 or ACSL3 or ACSL1 or ACSL6 or ACSL5. PMID 9784915.
- ATP + CoA + 10,11-dihydro-12-epi-LTB4 <-> 10,11-dihydro-LTB4-CoA + AMP + PPi in the endoplasmic reticulum. Long-Chain-Fatty-Acid- Coenzyme A Ligase (EC 6.2.1.3), encoded by ACSL4 or ACSL3 or SLC27A2 or ACSL1 or ACSL6 or ACSL5. PMID 9784915.
- 10,11-dihydro-12-epi-LTB4 + ATP + CoA <-> 10,11-dihydro-LTB4-CoA + AMP + PPi in the peroxisome. Long-Chain-Fatty-Acid- Coenzyme A Ligase (EC 6.2.1.3), encoded by ACSL4 or ACSL3 or SLC27A2 or ACSL1 or ACSL6 or ACSL5. PMID 9784915.
- 3 arachidonate + 5 H+ + 5 O2- -> 3 12-peroxy-(5Z,8Z,10E,14Z)-eicosatetraenoate + 4 H2O in the cytosol. RE3452C, no gene assigned. PMID 2123555.
- 15(S)-HPETE -> 15(S)-HEPE + H2O in the cytosol. RE3490C (EC 3.1.2.2), no gene assigned. PMID 11034610. Closed in the default model.
- NAD+ + prostaglandin F2alpha <-> H+ + NADH + 15-Keto-Prostaglandin F2A in the cytosol. Formation of 15-Keto-Prostaglandin F2A (EC 1.1.1.141, 1.1.1.196), encoded by HPGD. PMID 21962087.
- H2O + thromboxane A2 <-> thromboxane B2 in the cytosol. Formation of Thromboxane B2, no gene assigned. PMID 21962087.

Genes: ALOX12B, DHRS4, CBR1, CBR3, GGT5, GGT1, GGTLC2, GGT7, GGT2P, GGTLC1, GGT6, LTC4S, CYP2F1, CYP4F8, CYP4F12, PTGS2, PTGS1, PTGDS, HPGDS, PTGES3, PTGES2, PTGES, ACSL4, ACSL3, ACSL1, ACSL6, ACSL5, SLC27A2, CYP4F22, CYP4F2, CYP4F3, HPGD

Subsystem: Eicosanoid metabolism